Achromobacter xylosoxidans GCA_001810925.1 (cristalzucsd/Achromobacter_xylosoxidans), a genome-scale metabolic model of Achromobacter xylosoxidans: subsystems with one or two reactions
The model file names no subsystems; reactions are grouped by the subsystem or pathway that their identifiers have in BiGG, VMH, KEGG or MetaCyc, so a group may be only a fragment of its pathway.

- H2O + CO2 <-> H+ + Bicarbonate in the cytoplasm. HCO3 equilibration reaction (EC 4.2.1.1), encoded by G_OFL43649__46__1 [OFL43649.1] or G_OFL39693__46__1 [OFL39693.1].
Subsystem: Butanoate metabolism

- O2 + 2 H2O + Urate -> Hydrogen peroxide + CO2 + Allantoin in the cytoplasm. Uricase (EC 1.7.3.3), encoded by G_OFL32308__46__1 [OFL32308.1].
Subsystem: Nucleotides and nucleic acids

- Hydrogen cyanide + Thiosulfate -> Thiocyanate + H+ + Sulfite in the cytoplasm. Cyanide sulfurtransferase (EC 2.8.1.1), encoded by G_OFL35164__46__1 [OFL35164.1].
Subsystem: Sulfite metabolism

- 2 H+ + 2 Superoxide anion -> O2 + Hydrogen peroxide in the cytoplasm. Superoxide dismutase (EC 1.15.1.1), encoded by G_OFL44038__46__1 [OFL44038.1] or G_OFL44038__46__1 [OFL44038.1] or G_OFL39884__46__1 [OFL39884.1] or G_OFL42605__46__1 [OFL42605.1].
- 2 Hydrogen peroxide -> O2 + 2 H2O in the cytoplasm. Catalase (EC 1.11.1.21, 1.11.1.6), encoded by G_OFL33711__46__1 [OFL33711.1] or G_OFL34428__46__1 [OFL34428.1] or G_OFL34428__46__1 [OFL34428.1].
Subsystem: ROS Detoxification

- NAD+ + Choline -> H+ + Betaine aldehyde + NADH in the cytoplasm. Choline dehydrogenase (EC 1.1.1.1), encoded by G_OFL41525__46__1 [OFL41525.1] or G_OFL37114__46__1 [OFL37114.1] or G_OFL34464__46__1 [OFL34464.1].
Subsystem: Other Amino Acid Metabolism

- S-Adenosyl-L-methionine + Trans-Aconitate -> S-Adenosyl-L-homocysteine + E-3-carboxy-2-pentenedioate 6-methyl ester in the cytoplasm. Trans-aconitate methyltransferase (EC 2.1.1.144), encoded by G_OFL31656__46__1 [OFL31656.1].
- Trans-Aconitate <-> Cis-Aconitate in the cytoplasm. Aconitate isomerase (spontaneous) (EC 5.3.3.7), spontaneous (no gene).
Subsystem: Alternate Carbon

- ATP + H2O -> H+ + ADP + Phosphate in the cytoplasm. ATP maintenance requirement (EC 3.6.1.5, 3.6.3.34, 3.6.3.20, 3.6.3.53, 3.6.3.8, 3.6.3.32, 3.6.4.12, 3.6.3.48, 3.6.3.40, 3.6.3.9, 3.6.3.23, 3.6.3.22, 3.6.3.54, 3.6.3.1, 3.6.1.8, 3.6.3.29, 3.6.3.17, 3.6.3.50, 3.6.3.39, 3.6.3.19, 3.6.3.4, 3.6.3.35, 3.6.3.16, 3.6.4.4, 3.6.3.37, 3.6.4.8, 3.6.3.31, 3.6.3.6, 3.6.4.5, 3.6.3.52, 3.6.3.2, 3.6.3.14, 3.6.3.51, 3.6.3.25, 3.6.3.38, 3.6.3.33, 3.6.3.43, 3.6.4.10, 3.6.4.13, 3.6.3.3, 3.6.3.10, 3.6.3.24, 3.6.3.44, 3.6.3.15, 3.6.3.5, 3.6.1.3, 3.6.1.15, 3.6.4.2, 3.6.4.3, 3.6.3.42, 3.6.3.11, 3.6.3.28, 3.6.3.30, 3.6.4.1, 3.6.4.11, 3.6.3.47, 3.6.4.6, 3.6.3.36, 3.6.3.21, 3.6.3.12, 3.6.3.18, 3.6.3.26, 3.6.3.27, 3.6.3.7, 3.6.4.9, 3.6.4.7, 3.6.3.46, 3.6.3.41, 3.6.3.49), no gene assigned.
- ATP + H2O -> H+ + ADP + Phosphate in the cytoplasm. Nucleoside-triphosphatase (ATP) (EC 3.6.1.5, 3.6.3.34, 3.6.3.20, 3.6.3.53, 3.6.3.8, 3.6.3.32, 3.6.4.12, 3.6.3.48, 3.6.3.40, 3.6.3.9, 3.6.3.23, 3.6.3.22, 3.6.3.54, 3.6.3.1, 3.6.1.8, 3.6.3.29, 3.6.3.17, 3.6.3.50, 3.6.3.39, 3.6.3.19, 3.6.3.4, 3.6.3.35, 3.6.3.16, 3.6.4.4, 3.6.3.37, 3.6.4.8, 3.6.3.31, 3.6.3.6, 3.6.4.5, 3.6.3.52, 3.6.3.2, 3.6.3.14, 3.6.3.51, 3.6.3.25, 3.6.3.38, 3.6.3.33, 3.6.3.43, 3.6.4.10, 3.6.4.13, 3.6.3.3, 3.6.3.10, 3.6.3.24, 3.6.3.44, 3.6.3.15, 3.6.3.5, 3.6.1.3, 3.6.1.15, 3.6.4.2, 3.6.4.3, 3.6.3.42, 3.6.3.11, 3.6.3.28, 3.6.3.30, 3.6.4.1, 3.6.4.11, 3.6.3.47, 3.6.4.6, 3.6.3.36, 3.6.3.21, 3.6.3.12, 3.6.3.18, 3.6.3.26, 3.6.3.27, 3.6.3.7, 3.6.4.9, 3.6.4.7, 3.6.3.46, 3.6.3.41, 3.6.3.49), encoded by G_OFL32397__46__1 [OFL32397.1] or G_OFL37580__46__1 [OFL37580.1].
Subsystem: Biomass and maintenance functions

- ATP + H2O + Selenide -> Phosphate + AMP + Selenophosphate in the cytoplasm. Selenophosphate synthase (EC 2.7.9.3), encoded by G_OFL41870__46__1 [OFL41870.1].
Subsystem: Selenoamino acid metabolism

- Hydrogen peroxide + Reduced thioredoxin -> Oxidized thioredoxin + 2 H2O in the cytoplasm. Hydrogen peroxide reductase (thioredoxin) (EC 1.11.1.15, 1.11.1.16), encoded by (G_OFL32604__46__1 [OFL32604.1] and G_OFL32605__46__1 [OFL32605.1]) or G_OFL35044__46__1 [OFL35044.1] or G_OFL36062__46__1 [OFL36062.1] or G_OFL36256__46__1 [OFL36256.1] or G_OFL40017__46__1 [OFL40017.1] or G_OFL36274__46__1 [OFL36274.1].
Subsystem: Cofactor and Prosthetic Group Metabolism

- 2 Flavodoxin semi oxidized + NADPH -> 2 Flavodoxin reduced + H+ + NADP+ in the cytoplasm. Flavodoxin reductase (NADPH), encoded by G_OFL32634__46__1 [OFL32634.1].
Subsystem: Iron uptake and metabolism

- 3-Oxoadipyl-CoA + CoA -> Acetyl-CoA + Succinyl-CoA in the cytoplasm. 3-oxoadipyl-CoA thiolase (EC 2.3.1.16, 2.3.1.174), encoded by G_OFL40617__46__1 [OFL40617.1] or G_OFL38357__46__1 [OFL38357.1] or G_OFL44029__46__1 [OFL44029.1] or G_OFL44409__46__1 [OFL44409.1] or G_OFL35533__46__1 [OFL35533.1] or G_OFL35539__46__1 [OFL35539.1] or G_OFL34006__46__1 [OFL34006.1] or G_OFL34002__46__1 [OFL34002.1] or G_OFL39309__46__1 [OFL39309.1] or G_OFL39958__46__1 [OFL39958.1].
Subsystem: Benzoate degradation

- 2 Reduced glutathione + Hydrogen peroxide -> 2 H2O + Oxidized glutathione in the cytoplasm. Glutathione peridoxase (EC 1.11.1.9), encoded by G_OFL36062__46__1 [OFL36062.1].
Subsystem: Glutathione metabolism

- Hydroxymethylglutaryl CoA -> Acetyl-CoA + Acetoacetate in the cytoplasm. Hydroxymethylglutaryl-CoA lyase (EC 4.1.3.4), encoded by G_OFL33324__46__1 [OFL33324.1].
Subsystem: Terpenoid backbone biosynthesis

- NAD+ + H2O + Betaine aldehyde -> 2 H+ + Glycine betaine + NADH in the cytoplasm. Betaine-aldehyde dehydrogenase (EC 1.2.1.8), encoded by G_OFL33447__46__1 [OFL33447.1].
Subsystem: Glycine, serine and threonine metabolism

- NADP+ + H2O + Betaine aldehyde -> 2 H+ + Glycine betaine + NADPH in the cytoplasm. Betaine-aldehyde dehydrogenase (EC 1.2.1.8), encoded by G_OFL33447__46__1 [OFL33447.1].
Subsystem: Alternate Carbon and Nitrogen source, Amines and Polyamines Metabolism

- H2O + FMN -> Phosphate + Riboflavin in the cytoplasm. Acid phosphatase (FMN) (EC 3.1.3.102, 3.1.3.2), encoded by G_OFL33975__46__1 [OFL33975.1].
Subsystem: Riboflavin metabolism